Bile acid metabolism in Bifidobacterium breve MCC 1604
Subsystem of AGORA2 Bifidobacterium breve MCC 1604, a genome-scale metabolic model of Bifidobacterium breve MCC 1604, version 2.01. It holds 7 reactions.

1. Glycochenodeoxycholate hydrolysis by bile salt hydrolase (EC 3.5.1.24) (GCDCHOLBHSe)
   glycochenodeoxycholate + H2O -> chenodeoxycholate + Glycine + H+  (extracellular space)

2. Glycocholate hydrolysis by bile salt hydrolase (EC 3.5.1.24) (GCHOLBHSe)
   glycocholate + H2O -> Cholate + Glycine + H+  (extracellular space)

3. Glycodeoxycholate hydrolysis by bile salt hydrolase (EC 3.5.1.24) (GDCABSHe)
   Glycodeoxycholic Acid + H2O -> deoxycholic acid + Glycine + H+  (extracellular space)

4. Taurochenodeoxycholate hydrolysis by bile salt hydrolase (EC 3.5.1.24, EC 3.5.1.74) (TCDCHOLBHSe)
   H2O + taurochenodeoxycholate -> chenodeoxycholate + H+ + Taurine  (extracellular space)

5. Taurocholate hydrolysis by bile salt hydrolase (EC 3.5.1.24) (TCHOLBHSe)
   H2O + taurocholate -> Cholate + H+ + Taurine  (extracellular space)

6. Taurodeoxycholate hydrolysis by bile salt hydrolase (EC 3.5.1.24) (TDCABSHe)
   H2O + Taurodeoxycholic acid -> deoxycholic acid + Taurine  (extracellular space)

7. Taurolithocholate hydrolysis by bile salt hydrolase (EC 3.5.1.24) (TLCABSHe)
   taurolithocholate + H2O -> lithocholate + Taurine  (extracellular space)